Path2Models BMID000000142658: Arachidonic acid metabolism
Organism: Rhodanobacter sp. 2APBS1
4 reactions and 3 genes.
The model assigns no subsystems; reactions are grouped by the KEGG pathway of their KEGG reaction, so a group may be only a fragment of its pathway. Arrows are two-way because the pipeline did not curate directions.

1. Glutathione: 15-HPETE oxidoreductase, EC 1.11.1.9
   15(S)-HPETE(1-) + 2 glutathione <-> glutathione disulfide(2-) + H2O + 15(S)-HETE(1-)  (intracellular)
   Genes: R2APBS1_2673

2. Glutathione: 5-HPETE oxidoreductase, EC 1.11.1.9
   2 glutathione + 5(S)-HPTE <-> glutathione disulfide(2-) + H2O + 5-hydroxy-6E,8Z,11Z,14Z-icosatetraenoate  (intracellular)
   Genes: R2APBS1_2673

3. Phosphatidylcholine 2-acylhydrolase, EC 3.1.1.4
   arachidonate + 1-acylglycerophosphocholine <-> a 1,2-diacyl-sn-glycero-3-phosphocholine + H2O  (intracellular)
   Genes: R2APBS1_2671

4. (5-Glutamyl)-peptide:amino-acid 5-glutamyltransferase, EC 2.3.2.2
   H(+) + an L-amino acid + leukotriene C4 <-> 5-L-glutamyl amino acid + leukotriene D4  (intracellular)
   Genes: R2APBS1_3025

Genes: R2APBS1_2673, R2APBS1_2671, R2APBS1_3025